AGORA2 Staphylococcus aureus HI049: Reactions with no subsystem
Organism: Staphylococcus aureus HI049
15 reactions and 21 genes.

- ADP [cytosol] + 4 H+ [extracellular space] + phosphate [cytosol] → ATP [cytosol] + H2O [cytosol] + 3 H+ [cytosol]. ATP synthase (four protons for one ATP) (EC 3.6.3.14), encoded by unknown gene and SUQ_RS12180 and SUQ_RS12175 and SUQ_RS12165 and unknown gene and SUQ_RS12170 and SUQ_RS12160 and unknown genes.
- 2 H+ [cytosol] + 0.5 O2 [cytosol] + Ubiquinol-8 [cytosol] → H2O [cytosol] + 2 H+ [extracellular space] + Ubiquinone-8 [cytosol]. cytochrome oxidase bd (ubiquinol-8: 2 protons) (EC 1.10.3.14), encoded by 1156994.3.513.peg or 1156994.3.514_19.peg.
- Hydrogen [cytosol] + 2 H+ [cytosol] + Ubiquinone-8 [cytosol] → 2 H+ [extracellular space] + Ubiquinol-8 [cytosol]. hydrogenase (ubiquinone-8: 2 protons) (EC 1.12.99.6), encoded by unknown genes and SUQ_RS06755 and unknown genes.
- H+ + NADH + Ubiquinone-8 → NAD+ + Ubiquinol-8 in the cytosol. NADH dehydrogenase (ubiquinone-8 ) (EC 1.6.5.3), encoded by (SUQ_RS06045 or SUQ_RS06030) or SUQ_RS17255.
- 2 H+ [cytosol] + Nitrate [cytosol] + Ubiquinol-8 [cytosol] → H2O [cytosol] + 2 H+ [extracellular space] + Nitrite [cytosol] + Ubiquinone-8 [cytosol]. Nitrate reductase (Ubiquinol-8) (EC 1.7.99.4), encoded by 1156994.3.1873_3.peg or 1156994.3.1874_4.peg or 1156994.3.1875_2.peg or 1156994.3.1876_1.peg.
- 5 H+ + 3 NADH + Nitrite → 2 H2O + 3 NAD+ + Ammonium in the cytosol. nitrite Reductase (NADH) (EC 1.7.1.15), encoded by 1156994.3.1878_52.peg or 1156994.3.1879_49.peg.
- 5 H+ + 3 NADPH + Nitrite → 2 H2O + 3 NADP+ + Ammonium in the cytosol. Nitrite reductase (NADP) (EC 1.7.1.4), encoded by 1156994.3.1878_52.peg or 1156994.3.1879_49.peg.
- 4 H+ [cytosol] + Menaquinol 8 [cytosol] + 0.5 O2 [cytosol] → H2O [cytosol] + 4 H+ [extracellular space] + Menaquinone 8 [cytosol]. Cytochrome oxidase, proton pump (Menaquinol) (EC 1.10.3.12), encoded by 1156994.3.486_10.peg or 1156994.3.487_9.peg or 1156994.3.488_11.peg or 1156994.3.489_12.peg.
- H+ + Menaquinone 8 + NADH → Menaquinol 8 + NAD+ in the cytosol. NADH dehydrogenase (menaquinone-8 & 0 protons) (EC 1.6.5.3), encoded by (SUQ_RS06030 or SUQ_RS06045) or SUQ_RS17255.
- 2 H+ [cytosol] + Menaquinol 8 [cytosol] + 0.5 O2 [cytosol] → H2O [cytosol] + 2 H+ [extracellular space] + Menaquinone 8 [cytosol]. cytochrome oxidase bd (menaquinol-8: 2 protons) (EC 1.10.3.12), encoded by 1156994.3.513.peg or 1156994.3.514_19.peg.
- 0.0030965 10-Formyltetrahydrofolate + 0.0030965 2-Demethylmenaquinone 8 + 0.0030965 5-Methyltetrahydrofolate + 0.0030965 acyl carrier protein + 0.025011 Peptidoglycan polymer (n subunits) + 0.0030965 Adenosylcobalamin + 0.42793 L-alanine + 0.0030965 S-Adenosyl-L-methionine + 0.2467 L-arginine + 0.20083 L-asparagine + 0.20083 L-aspartate + 40.1102 ATP + 0.0030965 calcium(2+) + 0.0030965 Chloride + 0.010648 cardiolipin (tetraoctadecanoyl, n-C18:0) + 0.010648 cardiolipin (14-methyl-hexadecanoyl, anteiso-C17) + 0.010648 cardiolipin (15-methyl-hexadecanoyl, iso-C17) + 0.0030965 CoA + 0.0030965 Co2+ + 0.084104 CTP + 0.0030965 Cu2+ + 0.076147 L-cysteine + 0.021536 dATP + 0.010511 dCTP + 0.010511 dGTP + DNA replication + 0.021536 dTTP + 0.0030965 FAD + 0.0030965 Fe2+ + 0.0030965 Fe3+ + 0.21909 L-glutamine + 0.21909 L-glutamate + 0.50987 Glycine + 0.001806 glycerol teichoic acid (n=45), linked, unsubstituted + 0.001806 glycerol teichoic acid (n=45), linked, D-ala substituted + 0.001806 glycerol teichoic acid (n=45), linked, glucose substituted + 0.0030965 Reduced glutathione + 0.13541 GTP + 35.5403 H2O + 0.079264 L-histidine + 0.2418 L-isoleucine + 0.0030965 potassium + 0.37539 L-leucine + 0.28544 L-lysine + 0.1278 L-methionine + 0.0030965 magnesium + 0.0030965 Mn2+ + 0.0030965 Menaquinone 8 + 0.0030965 NAD+ + 0.0030965 NADP+ + 0.010648 phosphatidylethanolamine (dioctadecanoyl, n-C18:0) + 0.010648 Phosphatidylethanolamine (14-methyl-hexadecanoyl, anteiso-C17) + 0.010648 Phosphatidylethanolamine (15-methyl-hexadecanoyl, iso-C17) + 0.010648 Phosphatidylglycerol (dioctadecanoyl, n-C18:0) + 0.010648 Phosphatidylglycerol (14-methyl-hexadecanoyl, anteiso-C17) + 0.010648 Phosphatidylglycerol (15-methyl-hexadecanoyl, iso-C17) + 0.15452 L-phenylalanine + 0.0030965 Protoheme + 0.18435 L-proline + Protein biosynthesis + 0.0030965 Putrescine + 0.0030965 Pyridoxal 5-phosphate + 0.0030965 Ubiquinone-8 + 0.0030965 Riboflavin + RNA transcription + 0.17946 L-serine + 0.0030965 Siroheme + 0.0030965 sulfate + 0.0030965 Spermidine + 0.001885 minor teichoic acid (acetylgalactosamine glucose phosphate, n=30) + 0.001806 teichuronic acid (GlcA + GalNac, 45 repeating unit) + 0.0030965 5,6,7,8-Tetrahydrofolate + 0.0030965 Thiamine diphosphate + 0.21107 L-threonine + 0.047202 L-tryptophan + 0.12068 L-tyrosine + 0.025011 Undecaprenyl diphosphate + 0.001806 UDP-D-glucuronate + 0.090832 UTP + 0.35223 L-valine + 0.0030965 Zinc → 0.025011 Peptidoglycan polymer (n-1 subunits) + 40 ADP + 0.0030965 apoprotein + Produced biomass + 0.0030965 Cobinamide + 0.0030965 5,6-Dimethylbenzimidazole + 40 H+ + 39.9969 phosphate + 0.48461 Diphosphate in the cytosol. bio1, no gene assigned.
- 2 H+ [cytosol] + Menaquinol 8 [cytosol] + Nitrate [cytosol] → H2O [cytosol] + 2 H+ [extracellular space] + Menaquinone 8 [cytosol] + Nitrite [cytosol]. Nitrate reductase (Menaquinol-8) (EC 1.7.99.4), encoded by 1156994.3.1873_3.peg or 1156994.3.1874_4.peg or 1156994.3.1875_2.peg or 1156994.3.1876_1.peg.
- H+ + Menaquinol 8 + Trimethylamine N-oxide → H2O + Menaquinone 8 + trimethylamine in the cytosol. Trimethylamine N-oxide reductase (menaquinol 8) (EC 1.6.6.9), no gene assigned.
- 2-Demethylmenaquinone 8 + H+ + NADH → 2-Demethylmenaquinol 8 + NAD+ in the cytosol. NADH dehydrogenase (demethylmenaquinone-8 & 0 protons) (EC 1.6.5.3), encoded by (SUQ_RS06045 or SUQ_RS06030) or SUQ_RS17255.
- 2-Demethylmenaquinol 8 + H+ + Trimethylamine N-oxide → 2-Demethylmenaquinone 8 + H2O + trimethylamine in the cytosol. Trimethylamine N-oxide reductase (demethylmenaquinol 8) (EC 1.6.6.9), no gene assigned.

Genes: SUQ_RS12180, SUQ_RS12175, SUQ_RS12165, SUQ_RS12170, SUQ_RS12160, 1156994.3.486_10.peg, 1156994.3.487_9.peg, 1156994.3.488_11.peg, 1156994.3.489_12.peg, 1156994.3.513.peg, 1156994.3.514_19.peg, SUQ_RS06755, SUQ_RS06030, SUQ_RS06045, SUQ_RS17255, 1156994.3.1873_3.peg, 1156994.3.1874_4.peg, 1156994.3.1875_2.peg, 1156994.3.1876_1.peg, 1156994.3.1878_52.peg, 1156994.3.1879_49.peg